Lactobacillus reuteri strain 609e (Tjmoutinho/Lactobacillus): Atrazine degradation
Organism: Limosilactobacillus reuteri
4 reactions and 3 genes.
The model file names no subsystems; reactions are grouped by the subsystem or pathway that their identifiers have in BiGG, VMH, KEGG or MetaCyc, so a group may be only a fragment of its pathway.

1. rxn04779, EC 3.5.4.-
   H2O + H+ + Cyromazine ⇌ NH3 + N-Cyclopropylammeline  (cytosol)
   Genes: 1598_._318_._peg_._1226

2. rxn04780, EC 3.5.4.-
   H2O + H+ + N-Cyclopropylammeline ⇌ NH3 + N-Cyclopropylammelide  (cytosol)
   Genes: 1598_._318_._peg_._1226

3. rxn04781, EC 3.5.4.-
   H2O + H+ + N-Cyclopropylammelide ⇌ Cyanuric acid + Cyclopropylamine  (cytosol)
   Genes: 1598_._318_._peg_._1226

4. biuret amidohydrolase, EC 3.5.1.84
   H2O + Biuret ⇌ NH3 + Allophanate  (cytosol)
   Genes: 1598_._318_._peg_._1240 or 1598_._318_._peg_._1823

Genes: 1598_._318_._peg_._1226, 1598_._318_._peg_._1240, 1598_._318_._peg_._1823